Rhodosporidium toruloides-GEM_v1.3.0 (ranaabarghout/kinGEMs): Transport, Endoplasmic Reticular
Organism: Rhodotorula toruloides NP11
1 reaction.
The model file names no subsystems; reactions are grouped by the subsystem or pathway that their identifiers have in BiGG, VMH, KEGG or MetaCyc, so a group may be only a fragment of its pathway.

Boundary reactions, extracellular, leaves the system: ergosta-5,7,22,24(28)-tetraen-3beta-ol.